One subsystem of AGORA2 Acinetobacter baumannii AB 2008 15 52, a genome-scale metabolic model of Acinetobacter baumannii AB 2008 15 52, version 2.01: 8 reactions and 5 genes.

- dUTP + Water -> dUMP + proton + Diphosphate in the cytosol. DUTP Diphosphatase (EC 3.6.1.-, 3.6.1.23, 3.6.1.9), encoded by B753_RS0105265.
- dUMP + Water -> Deoxyuridine + hydrogenphosphate in the cytosol. 5-Nucleotidase (dUMP) (EC 3.1.3.5, 3.1.3.89), encoded by B753_RS0118870 or (B753_RS0101640 or B753_RS0111225).
- dCMP + Water -> Deoxycytidine + hydrogenphosphate in the cytosol. 5-Nucleotidase (dCMP) (EC 3.1.3.5, 3.1.3.89), encoded by B753_RS0118870.
- CMP + Water -> Cytidine + hydrogenphosphate in the cytosol. 5-Nucleotidase (CMP) (EC 3.1.3.5, 3.1.3.91), encoded by B753_RS0118870.
- cytosine + alpha-D-Ribose 1-phosphate <-> Cytidine + hydrogenphosphate in the cytosol. pyrimidine nucleoside phosphorylase cytosine (EC 2.4.2.2), no gene assigned.
- dTMP + Water -> hydrogenphosphate + Thymidine in the cytosol. 5-Nucleotidase (dTMP) (EC 3.1.3.35, 3.1.3.5, 3.1.3.89), encoded by B753_RS0118870.
- Water + P1,P4-Bis(5-uridyl) tetraphosphate; UppppU <-> 2 proton + UMP + UTP in the cytosol. P1,P4-Bis(5-nucleosyl)-tetraphosphate nucleotidohydrolase (EC 3.6.1.17), encoded by B753_RS0118425.
- Water + UMP -> hydrogenphosphate + Uridine in the cytosol. 5-Nucleotidase (UMP) (EC 3.1.3.5), encoded by B753_RS0118870.

Subsystem: Pyrimidine catabolism